Terpenoid backbone biosynthesis in Escherichia coli KTE167
Subsystem of AGORA2 Escherichia coli KTE167, a genome-scale metabolic model of Escherichia coli KTE167, version 2.01. It holds 20 reactions and 17 genes.

- Glyceraldehyde 3-phosphate + H+ + Pyruvate → CO2 + 1-deoxy-D-xylulose 5-phosphate in the cytosol. 1-deoxy-D-xylulose 5-phosphate synthase (EC 4.1.3.37), encoded by 1169398.3.332.peg.
- 1-deoxy-D-xylulose 5-phosphate + H+ + NADPH ⇌ 2-C-methyl-D-erythritol 4-phosphate + NADP+ in the cytosol. 1-deoxy-D-xylulose reductoisomerase, reversible (EC 1.1.1.267), encoded by WKM_RS14045 or WP_000811913.1.
- 2-C-methyl-D-erythritol 4-phosphate + CTP + H+ → 4-(cytidine 5-diphospho)-2-C-methyl-D-erythritol + Diphosphate in the cytosol. 2-C-methyl-D-erythritol 4-phosphate cytidylyltransferase (EC 2.7.7.60), encoded by WP_000246149.1 or WKM_RS10495.
- 4-(cytidine 5-diphospho)-2-C-methyl-D-erythritol + ATP → 2-phospho-4-(cytidine 5-diphospho)-2-C-methyl-D-erythritol + ADP + H+ in the cytosol. 4-(cytidine 5-diphospho)-2-C-methyl-D-erythritol kinase (EC 2.7.1.148), encoded by WKM_RS18430.
- 2-phospho-4-(cytidine 5-diphospho)-2-C-methyl-D-erythritol → 2-C-methyl-D-erythritol 2,4-cyclodiphosphate + CMP in the cytosol. 2-C-methyl-D-erythritol 2,4-cyclodiphosphate synthase (EC 4.6.1.12), encoded by WKM_RS10500 or WP_001219237.1.
- 2-C-methyl-D-erythritol 2,4-cyclodiphosphate + NADH → 1-hydroxy-2-methyl-2-(E)-butenyl 4-diphosphate + H2O + NAD+ in the cytosol. 2C-methyl-D-erythritol 2,4 cyclodiphosphate dehydratase (EC 1.17.7.1), encoded by WKM_RS11425.
- 1-hydroxy-2-methyl-2-(E)-butenyl 4-diphosphate + H+ + NADH → Dimethylallyl diphosphate + H2O + NAD+ in the cytosol. 1-hydroxy-2-methyl-2-(E)-butenyl 4-diphosphate reductase (dmpp) (EC 1.17.1.2), encoded by WP_001166395.1 or WKM_RS00815.
- Aspulvinone E + 2 Dimethylallyl diphosphate ⇌ Aspulvinone H + 2 Diphosphate in the cytosol. Dimethylallyl-diphosphate:aspulvinone-E dimethylallyltransferase, encoded by WKM_RS03365.
- 1-hydroxy-2-methyl-2-(E)-butenyl 4-diphosphate + H+ + NADPH ⇌ Dimethylallyl diphosphate + H2O + NADP+ in the cytosol. 4-hydroxy-3-methylbut-2-enyl diphosphate reductase (NADP), reversible (EC 1.17.1.2), encoded by WKM_RS00815 or WP_001166395.1.
- Dimethylallyl diphosphate + Leachianone G ⇌ Diphosphate + Sophoraflavanone G in the cytosol. dimethylallyl-diphosphate:leachianone-G 2-dimethylallyltransferase, encoded by WKM_RS02255.
- Dimethylallyl diphosphate + Naringenin ⇌ Flavaprenin + Diphosphate in the cytosol. dimethylallyl-diphosphate:naringenin 8-dimethylallyltransferase, encoded by WP_001305044.1 or WKM_RS03960.
- 1-hydroxy-2-methyl-2-(E)-butenyl 4-diphosphate + H+ + NADH → H2O + Isopentenyl diphosphate + NAD+ in the cytosol. 1-hydroxy-2-methyl-2-(E)-butenyl 4-diphosphate reductase (ipdp) (EC 1.17.1.2), encoded by WKM_RS00815 or WP_001166395.1.
- 2-trans,6-trans,10-trans-geranylgeranyl diphosphate(3-) + Isopentenyl diphosphate → all-trans-Pentaprenyl diphosphate + Diphosphate in the cytosol. geranylgeranyltranstransferase (EC 2.5.1.81), encoded by WKM_RS08075.
- Isopentenyl diphosphate + all-trans-Pentaprenyl diphosphate → all-trans-Hexaprenyl diphosphate + Diphosphate in the cytosol. trans-pentaprenyltranstransferase (EC 2.5.1.90), encoded by WKM_RS08075.
- all-trans-Hexaprenyl diphosphate + Isopentenyl diphosphate → all-trans-Heptaprenyl diphosphate + Diphosphate in the cytosol. trans-hexaprenyltranstransferase (EC 2.5.1.30), encoded by WKM_RS08075.
- all-trans-Heptaprenyl diphosphate + Isopentenyl diphosphate → all-trans-Octaprenyl diphosphate + Diphosphate in the cytosol. all-trans-Heptaprenyltransferase (EC 2.5.1.90), encoded by WKM_RS08075.
- Farnesyl diphosphate + 4 Isopentenyl diphosphate → all-trans-Heptaprenyl diphosphate + 4 Diphosphate in the cytosol. prenyl transferase (EC 2.5.1.30), no gene assigned.
- 1-hydroxy-2-methyl-2-(E)-butenyl 4-diphosphate + H+ + NADPH → H2O + Isopentenyl diphosphate + NADP+ in the cytosol. isopentenyl-diphosphateNAD(P)+ oxidoreductase (EC 1.17.1.2), encoded by WP_001166395.1 or WKM_RS00815.
- H2O + O2 + Prenyl-L-cysteine → L-cysteine + Hydrogen peroxide + Prenal in the cytosol. S-prenyl-L-cysteine:oxygen oxidoreductase, encoded by WP_001443156.1.
- 4-hydroxybenzoate + all-trans-Nonaprenyl diphosphate; solanesyl diphosphate ⇌ Nonaprenyl-4-hydroxybenzoate + Diphosphate in the cytosol. solanesyl-diphosphate:4-hydroxybenzoate nonaprenyltransferase, encoded by WKM_RS03365.